Cardiolipin Biosynthesis CL(18:2(9Z,12Z)/22:5(7Z,10Z,13Z,16Z,19Z)/20:3(11Z,14Z,17Z)/18:2(9Z,12Z)) (SMP0218776)

Organism: Homo sapiens
Category: Metabolite Pathway / Metabolic

Summary:
Cardiolipin (CL) is an important component of the inner mitochondrial membrane where it constitutes about 20% of the total lipid composition. It is essential for the optimal function of numerous enzymes that are involved in mitochondrial energy metabolism (Wikipedia). Cardiolipin biosynthesis occurs mainly in the mitochondria, but there also exists an alternative synthesis route for CDP-diacylglycerol that takes place in the endoplasmic reticulum. This second route may supplement this pathway. All membrane-localized enzymes are coloured dark green in the image. First, dihydroxyacetone phosphate (or glycerone phosphate) from glycolysis is used by the cytosolic enzyme glycerol-3-phosphate dehydrogenase [NAD(+)] to synthesize sn-glycerol 3-phosphate. Second, the mitochondrial outer membrane enzyme glycerol-3-phosphate acyltransferase esterifies an acyl-group to the sn-1 position of sn-glycerol 3-phosphate to form 1-acyl-sn-glycerol 3-phosphate (lysophosphatidic acid or LPA). Third, the enzyme 1-acyl-sn-glycerol-3-phosphate acyltransferase converts LPA into phosphatidic acid (PA or 1,2-diacyl-sn-glycerol 3-phosphate) by esterifying an acyl-group to the sn-2 position of the glycerol backbone. PA is then transferred to the inner mitochondrial membrane to continue cardiolipin synthesis. Fourth, magnesium-dependent phosphatidate cytidylyltransferase catalyzes the conversion of PA into CDP-diacylglycerol. Fifth, CDP-diacylglycerol--glycerol-3-phosphate 3-phosphatidyltransferase synthesizes phosphatidylglycerophosphate (PGP). Sixth, phosphatidylglycerophosphatase and protein-tyrosine phosphatase dephosphorylates PGP to form phosphatidylglycerol (PG). Last, cardiolipin synthase catalyzes the synthesis of cardiolipin by transferring a phosphatidyl group from a second CDP-diacylglycerol to PG. It requires a divalent metal cation cofactor.

References:
PMID 16678169, PMID 21173190, PMID 22409430, PMID 16460752, PMID 24549054, PMID 7772607, PMID 14702039, PMID 17974005